Glycerophospholipid metabolism in Alloprevotella tannerae ATCC 51259
Subsystem of 626522.3 (emmamglass/bacterialvaginosis_interactions), a genome-scale metabolic model of Alloprevotella tannerae ATCC 51259. It holds 12 reactions and 7 genes.
The model file names no subsystems; reactions are grouped by the subsystem or pathway that their identifiers have in BiGG, VMH, KEGG or MetaCyc, so a group may be only a fragment of its pathway.
Identifiers like alq:C7Y71_011385 are KEGG genes, often of other species, which seem to stand in for this genome's matching genes.

reaction | equation | compartment | EC | gene rule | PMID
rxn06043_c: CTP:phosphatidate cytidyltransferase | CTP + 1,2-diacyl-sn-glycerol 3-phosphate <-> PPi + CDP-diacylglycerol | cytosol | 2.7.7.41 | alq:C7Y71_011385 | -
rxn07267_c: cardiolipin synthase | 2 Phosphatidylglycerol <-> Glycerol + Cardiolipin | cytosol | 2.7.8.- | alq:C7Y71_008960 or xph:XppCFBP6546_13635 or alq:C7Y71_001075 | -
rxn02450_c: L-2-Lysophosphatidylethanolamine aldehydohydrolase | L-1-Lysophosphatidylethanolamine + H2O <-> Carboxylic acid + Glycerophosphoethanolamine + H+ | cytosol | 3.1.1.5 | dal:Dalk_2094 | -
rxn06375_c: 1-Acyl-sn-glycero-3-phosphoethanolamine aldehydohydrolase | L-2-Lysophosphatidylethanolamine + H2O <-> Carboxylic acid + H+ + Glycerophosphoethanolamine | cytosol | 3.1.1.5 | dal:Dalk_2094 | -
rxn15666_c: 2-Lysophosphatidylcholine Acylhydrolase | 2-Lysolecithin + H2O <-> Carboxylic acid + H+ + Glycerophosphocholine | cytosol | 3.1.1.5 | dal:Dalk_2094 | -
rxn15365_c: 2-Acyl-sn-glycero-3-phosphocholine acylhydrolase | 3-Lysolecithin + H2O <-> Glycerophosphocholine + Fatty acid + H+ | cytosol | 3.1.1.5 | dal:Dalk_2094 | -
rxn37873_c: 1.1.1.8-RXN | Glycerol-3-phosphate + NAD <-> Glycerone-phosphate + NADH + H+ | cytosol | 1.1.1.8, 1.1.1.94 | alq:C7Y71_011685 | -
rxn31786_c: Glycerol-3-Phosphate Dehydrogenase (Nad(P)+)-(Nadp) | NADP + Glycerol-3-phosphate <-> NADPH + H+ + Glycerone-phosphate | cytosol | 1.1.1.94 | alq:C7Y71_011685 | -
rxn06090_c: Phsophatidyl-L-serine carboxy-lyase | ps_BS + H+ <-> Phosphatidylethanolamine + CO2 | cytosol | 4.1.1.65 | bhf:C3V43_07105 | -
rxn06092_c: CDPethanolamine:1,2-diacylglycerol ethanolaminephosphotransferase | CDPethanolamine + 1,2-Diacyl-sn-glycerol <-> CMP + H+ + Phosphatidylethanolamine | cytosol | 2.7.8.1 | - | -
rxn01479_c: CTP:ethanolamine-phosphate cytidylyltransferase | Phosphoethanolamine + CTP <-> PPi + CDPethanolamine | cytosol | 2.7.7.14 | - | -
rxn00621_c: CTP:sn-glycerol-3-phosphate cytidylyltransferase | CTP + Glycerol-3-phosphate <-> PPi + CDPglycerol | cytosol | 2.7.7.39 | - | -

Genes: alq:C7Y71_011385, alq:C7Y71_008960, xph:XppCFBP6546_13635, alq:C7Y71_001075, dal:Dalk_2094, alq:C7Y71_011685, bhf:C3V43_07105